Path2Models BMID000000142416: Phosphonate and phosphinate metabolism
Organism: Listeria monocytogenes FSL R2-561
2 reactions and 2 genes.
The model assigns no subsystems; reactions are grouped by the KEGG pathway of their KEGG reaction, so a group may be only a fragment of its pathway. Arrows are two-way because the pipeline did not curate directions.

1. Phosphonoacetate phosphonohydrolase (MNXR6705_i), EC 3.11.1.2
   H2O + hydrogen phosphonatoacetate(2-) <=> H(+) + acetate + phosphate  (intracellular)
   Genes: LMKG_01542

2. acetyl-CoA:demethylphosphinothricin N-acetyltransferase (MNXR18463_i), EC 2.3.1.-
   H(+) + CoA + N-acetyl demethylphosphinothricin <=> acetyl-CoA(4-) + demethyl-phosphinothricin  (intracellular)
   Genes: LMKG_00815